Path2Models BMID000000142637: Phenylalanine, tyrosine and tryptophan biosynthesis
Organism: Streptomyces sp. PAMC26508
28 reactions and 20 genes.
The model assigns no subsystems; reactions are grouped by the KEGG pathway of their KEGG reaction, so a group may be only a fragment of its pathway. Arrows are two-way because the pipeline did not curate directions.

1. L-serine hydro-lyase [adding 1-C-(indol-3-yl)glycerol 3-phosphate; L-tryptophan and glyceraldehyde-3-phosphate-forming], EC 4.2.1.20
   H2O + D-glyceraldehyde 3-phosphate + L-tryptophan zwitterion <-> L-serine + (1S,2R)-1-C-(indol-3-yl)glycerol 3-phosphate(2-)  (intracellular)
   Genes: F750_1889 or F750_1890

2. (1S,2R)-1-C-(indol-3-yl)glycerol 3-phosphate D-glyceraldehyde-3-phosphate-lyase, EC 4.1.2.8, 4.2.1.20
   indole + D-glyceraldehyde 3-phosphate <-> (1S,2R)-1-C-(indol-3-yl)glycerol 3-phosphate(2-)  (intracellular)
   Genes: F750_1889

3. 1-(2-Carboxyphenylamino)-1-deoxy-D-ribulose-5-phosphate carboxy-lyase(cyclizing), EC 4.1.1.48
   H(+) + 1-(2-carboxylatophenylamino)-1-deoxy-D-ribulose 5-phosphate(3-) <-> CO(2) + H2O + (1S,2R)-1-C-(indol-3-yl)glycerol 3-phosphate(2-)  (intracellular)
   Genes: F750_1891

4. prephenate hydro-lyase (decarboxylating; phenylpyruvate-forming), EC 1.3.1.12, 4.2.1.51, 4.2.1.91
   H(+) + prephenate <-> CO(2) + H2O + keto-phenylpyruvate  (intracellular)
   Genes: F750_3646

5. L-arogenate hydro-lyase (decarboxylating; L-phenylalanine-forming), EC 4.2.1.51, 4.2.1.91
   H(+) + L-arogenate(1-) <-> CO(2) + H2O + L-phenylalanine  (intracellular)
   Genes: F750_3646

6. Prephenate:NAD+ oxidoreductase(decarboxylating), EC 1.3.1.12, 1.3.1.43, 1.3.1.52
   prephenate + NAD(+) <-> NADH(2-) + CO(2) + 3-(4-hydroxyphenyl)pyruvate  (intracellular)
   Genes: F750_1611

7. L-tyrosine:2-oxoglutarate aminotransferase, EC 2.6.1.1, 2.6.1.5, 2.6.1.57, 2.6.1.9
   2-oxoglutarate + L-tyrosine zwitterion <-> 3-(4-hydroxyphenyl)pyruvate + L-glutamate  (intracellular)
   Genes: F750_1912 or F750_3628

8. Prephenate:NADP+ oxidoreductase(decarboxylating), EC 1.3.1.13, 1.3.1.43
   CO(2) + 3-(4-hydroxyphenyl)pyruvate + NADPH <-> NADP(+) + prephenate  (intracellular)
   Genes: F750_1611

9. Shikimate:NADP+ 3-oxidoreductase, EC 1.1.1.25, 1.1.1.282
   H(+) + NADPH + 3-Dehydroshikimate <-> NADP(+) + shikimate  (intracellular)
   Genes: F750_1254

10. Shikimate:pyrroloquinoline-quinone 3-oxidoreductase, EC 1.1.5.8, 1.1.99.25
   3-Dehydroshikimate + pyrroloquinoline quinol(3-) <-> pyrroloquinoline quinone + shikimate  (intracellular)
   Genes: F750_1254

11. shikimate:NAD+ 3-oxidoreductase, EC 1.1.1.-, 1.1.1.25, 1.1.1.282
   H(+) + NADH(2-) + 3-Dehydroshikimate <-> shikimate + NAD(+)  (intracellular)
   Genes: F750_1254

12. L-phenylalanine:NAD+ oxidoreductase (deaminating), EC 1.4.1.20, 1.4.1.9
   H2O + NAD(+) + L-phenylalanine <-> H(+) + NADH(2-) + NH4(+) + keto-phenylpyruvate  (intracellular)
   Genes: F750_1912 or F750_3628

13. chorismate pyruvate-lyase (amino-accepting; anthranilate-forming), EC 4.1.3.27
   H(+) + anthranilate + H2O + pyruvate <-> NH4(+) + chorismate(2-)  (intracellular)
   Genes: F750_1895

14. 5-O-(1-Carboxyvinyl)-3-phosphoshikimate phosphate-lyase (chorismate-forming), EC 4.2.3.5
   chorismate(2-) + phosphate <-> 5-O-(1-carboxylatovinyl)-3-phosphonatoshikimate  (intracellular)
   Genes: F750_1252

15. Phosphoenolpyruvate:3-phosphoshikimate 5-O-(1-carboxyvinyl)-transferase, EC 2.5.1.19
   3-phosphoshikimate + phosphoenolpyruvate <-> 5-O-(1-carboxylatovinyl)-3-phosphonatoshikimate + phosphate  (intracellular)
   Genes: F750_4744 or F750_5201

16. Chorismate pyruvate-lyase (amino-accepting), EC 4.1.3.27
   H(+) + anthranilate + pyruvate + L-glutamate <-> chorismate(2-) + L-glutamine zwitterion  (intracellular)
   Genes: F750_1895

17. Chorismate pyruvatemutase, EC 5.4.99.5
   chorismate(2-) <-> prephenate  (intracellular)
   Genes: F750_1612 or F750_1865 or F750_4351

18. L-Phenylalanine:oxygen oxidoreductase (deaminating), EC 1.4.3.2
   H2O + dioxygen + L-phenylalanine <-> NH4(+) + keto-phenylpyruvate + hydrogen peroxide  (intracellular)
   Genes: F750_1912 or F750_3628

19. L-Tyrosine:oxygen oxidoreductase (deaminating), EC 1.4.3.2
   H(+) + H2O + dioxygen + L-tyrosine zwitterion <-> H(+) + NH4(+) + 3-(4-hydroxyphenyl)pyruvate + hydrogen peroxide  (intracellular)
   Genes: F750_1912 or F750_3628

20. L-tyrosine:pyruvate aminotransferase, EC 2.6.1.58
   pyruvate + L-tyrosine zwitterion <-> 3-(4-hydroxyphenyl)pyruvate + L-alanine zwitterion  (intracellular)
   Genes: F750_1912 or F750_3628

21. L-phenylalanine:pyruvate aminotransferase, EC 2.6.1.58
   pyruvate + L-phenylalanine <-> keto-phenylpyruvate + L-alanine zwitterion  (intracellular)
   Genes: F750_1912 or F750_3628

22. L-Phenylalanine:2-oxoglutarate aminotransferase, EC 2.6.1.1, 2.6.1.24, 2.6.1.42, 2.6.1.5, 2.6.1.57, 2.6.1.58, 2.6.1.60, 2.6.1.7, 2.6.1.9
   2-oxoglutarate + L-phenylalanine <-> keto-phenylpyruvate + L-glutamate  (intracellular)
   Genes: F750_1912 or F750_3628

23. L-serine hydro-lyase (adding indole; L-tryptophan-forming), EC 4.2.1.122, 4.2.1.20
   H2O + L-tryptophan zwitterion <-> indole + L-serine  (intracellular)
   Genes: F750_1890 or F750_1889

24. Phosphoenolpyruvate:D-erythrose-4-phosphate C-(1-carboxyvinyl)transferase (phosphate hydrolysing, 2-carboxy-2-oxoethyl-forming), EC 2.5.1.54, 4.1.2.15
   H2O + D-erythrose 4-phosphate(2-) + phosphoenolpyruvate <-> 7-phospho-2-dehydro-3-deoxy-D-arabino-heptonate + phosphate  (intracellular)
   Genes: F750_1980

25. 2-Dehydro-3-deoxy-D-arabino-heptonate 7-phosphate phosphate-lyase (cyclyzing), EC 4.2.3.4, 4.6.1.3
   (-)-3-dehydroquinate + phosphate <-> 7-phospho-2-dehydro-3-deoxy-D-arabino-heptonate  (intracellular)
   Genes: F750_1251

26. N-(5-Phospho-D-ribosyl)anthranilate:pyrophosphate phosphoribosyl-transferase, EC 2.4.2.18
   anthranilate + 5-phosphoribosyl diphosphate <-> diphosphate(3-) + N-(5-phosphonato-beta-D-ribosyl)anthranilate  (intracellular)
   Genes: F750_2006

27. N-(5-Phospho-beta-D-ribosyl)anthranilate ketol-isomerase, EC 5.3.1.24
   N-(5-phosphonato-beta-D-ribosyl)anthranilate <-> 1-(2-carboxylatophenylamino)-1-deoxy-D-ribulose 5-phosphate(3-)  (intracellular)
   Genes: F750_1908

28. 3-Dehydroquinate hydro-lyase, EC 4.2.1.10
   H2O + 3-Dehydroshikimate <-> (-)-3-dehydroquinate  (intracellular)
   Genes: F750_1250